Pathway: Mismatch repair - Bradyrhizobium sp. CCGE-LA001
KEGG pathway brc03430
Organism: Bradyrhizobium sp. CCGE-LA001 (Prokaryotes > Bacteria > Alphaproteobacteria > Bradyrhizobium)
The steps and any description are KEGG's general ones. This genome's genes are matched to them by orthology.
Only part of this genome's gene assignments is listed here.
Class: Genetic Information Processing > Replication and repair

DNA mismatch repair (MMR) is a highly conserved biological pathway that plays a key role in maintaining genomic stability. MMR corrects DNA mismatches generated during DNA replication, thereby preventing mutations from becoming permanent in dividing cells. MMR also suppresses homologous recombination and was recently shown to play a role in DNA damage signaling. Defects in MMR are associated with genome-wide instability, predisposition to certain types of cancer including HNPCC, resistance to certain chemotherapeutic agents, and abnormalities in meiosis and sterility in mammalian systems. The Escherichia coli MMR pathway has been extensively studied and is well characterized. In E. coli, the mismatch-activated MutS-MutL-ATP complex licenses MutH to incise the nearest unmethylated GATC sequence. UvrD and an exonuclease generate a gap. This gap is filled by pol III and DNA ligase. The GATC sites are then methylated by Dam. Several human MMR proteins have been identified based on their homology to E. coli MMR proteins. These include human homologs of MutS and MutL. Although E. coli MutS and MutL proteins are homodimers, human MutS and MutL homologs are heterodimers. The role of hemimethylated dGATC sites as a signal for strand discrimination is not conserved from E. coli to human. Human MMR is presumed to be nick-directed in vivo, and is thought to discriminate daughter and template strands using a strand-specific nick.

## Genes
  BCCGELA001_10025: DNA ligase (NAD(+)) LigA [K01972; EC 6.5.1.2]
  BCCGELA001_20615: DNA polymerase III subunit alpha [K02337; EC 2.7.7.7]
  BCCGELA001_00010: DNA polymerase III subunit beta [K02338; EC 2.7.7.7]
  BCCGELA001_17115: DNA polymerase III subunit chi [K02339; EC 2.7.7.7]
  BCCGELA001_01005: DNA polymerase III subunit delta [K02340; EC 2.7.7.7]
  BCCGELA001_19135: DNA polymerase III subunit delta' [K02341; EC 2.7.7.7]
  BCCGELA001_00950: DNA polymerase III subunit epsilon [K02342; EC 2.7.7.7]
  BCCGELA001_03760: DNA polymerase III subunit gamma\/tau [K02343; EC 2.7.7.7]
  BCCGELA001_06315: exodeoxyribonuclease VII large subunit [K03601; EC 3.1.11.6]
  BCCGELA001_11570: exodeoxyribonuclease VII small subunit [K03602; EC 3.1.11.6]
  BCCGELA001_10210: AAA family ATPase [K03657; EC 5.6.2.4]
  BCCGELA001_23110: ATP-dependent DNA helicase [K03657; EC 5.6.2.4]
